Pathway: Lysine degradation - Chlamydia trachomatis D/UW-3/CX
KEGG pathway ctr00310
Organism: Chlamydia trachomatis D/UW-3/CX (Prokaryotes > Bacteria > Chlamydiota > Chlamydia)
Projected from a reference pathway through KEGG orthologs, so not all of it need apply to this organism.
Class: Metabolism > Amino acid metabolism

[Reactions]
[Dihydrolipoyllysine-residue succinyltransferase] S-glutaryldihydrolipoyllysine => Glutaryl-CoA. Glutaryl-CoA + Enzyme N6-(dihydrolipoyl)lysine <=> CoA + [Dihydrolipoyllysine-residue succinyltransferase] S-glutaryldihydrolipoyllysine (R02571, EC 2.3.1.61). Catalysed by 2-oxoglutarate dehydrogenase E2 component (dihydrolipoamide succinyltransferase): sucB_1 (CT_055), sucB_2 (CT_400).
Enzyme N6-(dihydrolipoyl)lysine => Enzyme N6-(lipoyl)lysine. Enzyme N6-(dihydrolipoyl)lysine + NAD+ <=> Enzyme N6-(lipoyl)lysine + NADH + H+ (R07618, EC 1.8.1.4). Catalysed by dihydrolipoyl dehydrogenase: lpdA (CT_557).

[Compounds on the reference map, across all species]
Acetyl-CoA; 2-Oxoglutarate; Glycine; Succinate; L-Lysine; Thiamin diphosphate; Butanoyl-CoA; Acetoacetate; 2-Oxoadipate; Acetoacetyl-CoA; L-Pipecolate; 5-Aminopentanoate; N6-(L-1,3-Dicarboxypropyl)-L-lysine; (S)-2,3,4,5-Tetrahydropyridine-2-carboxylate; Carnitine; Glutarate; Glutaryl-CoA; D-Lysine; Crotonoyl-CoA; L-2-Aminoadipate; 5-Aminopentanamide; (R)-2-Hydroxyglutarate; (3S)-3,6-Diaminohexanoate; (S)-3-Hydroxybutanoyl-CoA; 4-Trimethylammoniobutanal; 4-Trimethylammoniobutanoate; (3S,5S)-3,5-Diaminohexanoate; Procollagen 5-hydroxy-L-lysine; (3S)-3-Hydroxy-N6,N6,N6-trimethyl-L-lysine; Cadaverine; Protein lysine; N6-Acetyl-L-lysine; 5-Acetamidopentanoate; (S)-2-Hydroxyglutarate; 6-Amino-2-oxohexanoate; 5-Oxopentanoate; 5-Phosphooxy-L-lysine; (S)-5-Amino-3-oxohexanoic acid; N6,N6,N6-Trimethyl-L-lysine; D-Lysopine; L-2-Aminoadipate 6-semialdehyde; Delta1-Piperideine-2-carboxylate; 5-(D-Galactosyloxy)-L-lysine-procollagen; (2R,5S)-2,5-Diaminohexanoate; L-3-Aminobutyryl-CoA; Protein N6-methyl-L-lysine; Protein N6,N6-dimethyl-L-lysine; Protein N6,N6,N6-trimethyl-L-lysine; 6-Acetamido-2-oxohexanoate; 2-Amino-5-oxohexanoate; [Dihydrolipoyllysine-residue succinyltransferase] S-glutaryldihydrolipoyllysine; 5-Aminopentanal; Enzyme N6-(lipoyl)lysine; Enzyme N6-(dihydrolipoyl)lysine; L-Hydroxylysine; 4-Carboxy-1-hydroxybutyryl-ThPP

[Related pathways]
Citrate cycle (TCA cycle); Lysine biosynthesis; Biotin metabolism
